Pentose phosphate pathway in an organism or community that the file does not name
Subsystem of SRR9205809.asm1 (Gibbons-Lab/2021_microbiome_course_data), a genome-scale metabolic model of an organism or community that the file does not name. It holds 12 reactions and 10 genes.
The model file names no subsystems; reactions are grouped by the subsystem or pathway that their identifiers have in BiGG, VMH, KEGG or MetaCyc, so a group may be only a fragment of its pathway.

reaction | equation | compartment | EC | gene rule | PMID
G6PDH2r: Glucose 6-phosphate dehydrogenase | D-Glucose 6-phosphate + NADP+ ⇌ 6-phospho-D-glucono-1,5-lactone + H+ + NADPH | cytosol | 1.1.1.363, 1.1.1.49 | - | -
PGL: 6-phosphogluconolactonase | 6-phospho-D-glucono-1,5-lactone + H2O → 6-Phospho-D-gluconate + H+ | cytosol | 3.1.1.31 | k141_62_5 | -
EDD: 6-phosphogluconate dehydratase | 6-Phospho-D-gluconate → 2-Dehydro-3-deoxy-D-gluconate 6-phosphate + H2O | cytosol | 4.2.1.12 | k141_24_31 | -
EDA: 2-dehydro-3-deoxy-phosphogluconate aldolase | 2-Dehydro-3-deoxy-D-gluconate 6-phosphate → Glyceraldehyde 3-phosphate + Pyruvate | cytosol | 4.1.2.14, 4.1.2.55 | - | -
TALA: Transaldolase | Glyceraldehyde 3-phosphate + Sedoheptulose 7-phosphate ⇌ D-Erythrose 4-phosphate + D-Fructose 6-phosphate | cytosol | 2.2.1.2 | k141_22_1 | -
FBA3: Sedoheptulose 1,7-bisphosphate D-glyceraldehyde-3-phosphate-lyase | Sedoheptulose 1,7-bisphosphate ⇌ Dihydroxyacetone phosphate + D-Erythrose 4-phosphate | cytosol | 4.1.2.13 | k141_48_321 | -
TKT2: Transketolase | D-Erythrose 4-phosphate + D-Xylulose 5-phosphate ⇌ D-Fructose 6-phosphate + Glyceraldehyde 3-phosphate | cytosol | 2.2.1.1 | k141_50_40 | -
TKT1: Transketolase | Alpha-D-Ribose 5-phosphate + D-Xylulose 5-phosphate ⇌ Glyceraldehyde 3-phosphate + Sedoheptulose 7-phosphate | cytosol | 2.2.1.1 | k141_50_40 | -
PFK_3: Phosphofructokinase (s7p) | ATP + Sedoheptulose 7-phosphate → ADP + H+ + Sedoheptulose 1,7-bisphosphate | cytosol | 2.7.1.11 | k141_27_144 or k141_49_108 | -
G6PI: Glucose 6 phosphate isomerase | D-Glucose 6-phosphate ⇌ Beta D glucose 6 phosphate | cytosol | 5.1.3.15, 5.3.1.9 | k141_49_5 | -
RPI: Ribose-5-phosphate isomerase | Alpha-D-Ribose 5-phosphate ⇌ D-Ribulose 5-phosphate | cytosol | 5.3.1.6 | k141_66_83 | -
RPE: Ribulose 5-phosphate 3-epimerase | D-Ribulose 5-phosphate ⇌ D-Xylulose 5-phosphate | cytosol | 5.1.3.1 | k141_66_112 | -

Genes: k141_24_31, k141_48_321, k141_49_5, k141_27_144, k141_49_108, k141_62_5, k141_66_112, k141_66_83, k141_22_1, k141_50_40